Terpenoid backbone biosynthesis in Vibrio cholerae O1 biovar El Tor str N16961
Subsystem of AGORA2 Vibrio cholerae O1 biovar El Tor str N16961, a genome-scale metabolic model of Vibrio cholerae O1 biovar El Tor str N16961, version 2.01. It holds 15 reactions and 9 genes.

1. 1-deoxy-D-xylulose 5-phosphate synthase, EC 4.1.3.37
   Glyceraldehyde 3-phosphate + H+ + Pyruvate => CO2 + 1-deoxy-D-xylulose 5-phosphate  (cytosol)
   Genes: VC0889

2. 1-deoxy-D-xylulose reductoisomerase, reversible, EC 1.1.1.267
   1-deoxy-D-xylulose 5-phosphate + H+ + NADPH <=> 2-C-methyl-D-erythritol 4-phosphate + NADP+  (cytosol)
   Genes: VC2254

3. 2-C-methyl-D-erythritol 4-phosphate cytidylyltransferase, EC 2.7.7.60
   2-C-methyl-D-erythritol 4-phosphate + CTP + H+ => 4-(cytidine 5-diphospho)-2-C-methyl-D-erythritol + Diphosphate  (cytosol)
   Genes: VC0528

4. 4-(cytidine 5-diphospho)-2-C-methyl-D-erythritol kinase, EC 2.7.1.148
   4-(cytidine 5-diphospho)-2-C-methyl-D-erythritol + ATP => 2-phospho-4-(cytidine 5-diphospho)-2-C-methyl-D-erythritol + ADP + H+  (cytosol)
   Genes: VC2182

5. 2-C-methyl-D-erythritol 2,4-cyclodiphosphate synthase, EC 4.6.1.12
   2-phospho-4-(cytidine 5-diphospho)-2-C-methyl-D-erythritol => 2-C-methyl-D-erythritol 2,4-cyclodiphosphate + CMP  (cytosol)
   Genes: VC0529

6. 2C-methyl-D-erythritol 2,4 cyclodiphosphate dehydratase, EC 1.17.7.1
   2-C-methyl-D-erythritol 2,4-cyclodiphosphate + NADH => 1-hydroxy-2-methyl-2-(E)-butenyl 4-diphosphate + H2O + NAD+  (cytosol)
   Genes: VC0759

7. 1-hydroxy-2-methyl-2-(E)-butenyl 4-diphosphate reductase (dmpp), EC 1.17.1.2
   1-hydroxy-2-methyl-2-(E)-butenyl 4-diphosphate + H+ + NADH => Dimethylallyl diphosphate + H2O + NAD+  (cytosol)
   Genes: VC0685

8. 4-hydroxy-3-methylbut-2-enyl diphosphate reductase (NADP), reversible, EC 1.17.1.2
   1-hydroxy-2-methyl-2-(E)-butenyl 4-diphosphate + H+ + NADPH <=> Dimethylallyl diphosphate + H2O + NADP+  (cytosol)
   Genes: VC0685

9. 1-hydroxy-2-methyl-2-(E)-butenyl 4-diphosphate reductase (ipdp), EC 1.17.1.2
   1-hydroxy-2-methyl-2-(E)-butenyl 4-diphosphate + H+ + NADH => H2O + Isopentenyl diphosphate + NAD+  (cytosol)
   Genes: VC0685

10. geranylgeranyltranstransferase, EC 2.5.1.81
   2-trans,6-trans,10-trans-geranylgeranyl diphosphate(3-) + Isopentenyl diphosphate => all-trans-Pentaprenyl diphosphate + Diphosphate  (cytosol)
   Genes: VC0434

11. trans-pentaprenyltranstransferase, EC 2.5.1.90
   Isopentenyl diphosphate + all-trans-Pentaprenyl diphosphate => all-trans-Hexaprenyl diphosphate + Diphosphate  (cytosol)
   Genes: VC0434

12. trans-hexaprenyltranstransferase, EC 2.5.1.30
   all-trans-Hexaprenyl diphosphate + Isopentenyl diphosphate => all-trans-Heptaprenyl diphosphate + Diphosphate  (cytosol)
   Genes: VC0434

13. all-trans-Heptaprenyltransferase, EC 2.5.1.90
   all-trans-Heptaprenyl diphosphate + Isopentenyl diphosphate => all-trans-Octaprenyl diphosphate + Diphosphate  (cytosol)
   Genes: VC0434

14. isopentenyl-diphosphateNAD(P)+ oxidoreductase, EC 1.17.1.2
   1-hydroxy-2-methyl-2-(E)-butenyl 4-diphosphate + H+ + NADPH => H2O + Isopentenyl diphosphate + NADP+  (cytosol)
   Genes: VC0685

15. solanesyl-diphosphate:4-hydroxybenzoate nonaprenyltransferase
   4-hydroxybenzoate + all-trans-Nonaprenyl diphosphate; solanesyl diphosphate <=> Nonaprenyl-4-hydroxybenzoate + Diphosphate  (cytosol)
   Genes: VC0094

Genes: VC2182, VC0685, VC2254, VC0889, VC0434, VC0759, VC0529, VC0528, VC0094